Pathway: Porphyrin metabolism - Psychrobacter sp. G
KEGG pathway pso00860
Organism: Psychrobacter sp. G (Prokaryotes > Bacteria > other Gammaproteobacteria > Psychrobacter)
Genes are placed on KEGG's reference pathway by orthology. The organism may not use every step.
Class: Metabolism > Metabolism of cofactors and vitamins

[Heme biosynthesis, plants and bacteria, glutamate => heme (module M00121, complete in this genome)]
Step 1: L-Glutamate => L-Glutamyl-tRNA(Glu). tRNA(Glu) + L-Glutamate + ATP <=> L-Glutamyl-tRNA(Glu) + Diphosphate + AMP (R05578, EC 6.1.1.17). Catalysed by glutamyl-tRNA synthetase: PSYCG_12805.
Step 2: L-Glutamyl-tRNA(Glu) => (S)-4-Amino-5-oxopentanoate. L-Glutamyl-tRNA(Glu) + NADPH + H+ <=> (S)-4-Amino-5-oxopentanoate + tRNA(Glu) + NADP+ (R04109, EC 1.2.1.70). Catalysed by glutamyl-tRNA reductase: PSYCG_01175.
Step 3: (S)-4-Amino-5-oxopentanoate => 5-Aminolevulinate. 5-Aminolevulinate <=> (S)-4-Amino-5-oxopentanoate (R02272, EC 5.4.3.8). Catalysed by glutamate-1-semialdehyde 2,1-aminomutase: PSYCG_01060.
Step 4: 5-Aminolevulinate => Porphobilinogen. 2 5-Aminolevulinate <=> Porphobilinogen + 2 H2O (R00036, EC 4.2.1.24). Catalysed by porphobilinogen synthase: PSYCG_09100.
Step 5: Porphobilinogen => Hydroxymethylbilane. 4 Porphobilinogen + H2O <=> Hydroxymethylbilane + 4 Ammonia (R00084, EC 2.5.1.61). Catalysed by hydroxymethylbilane synthase: PSYCG_00695.
Step 6: Hydroxymethylbilane => Uroporphyrinogen III. Hydroxymethylbilane <=> Uroporphyrinogen III + H2O (R03165, EC 4.2.1.75). Catalysed by uroporphyrinogen-III synthase: PSYCG_00700.
Step 7: Uroporphyrinogen III => Coproporphyrinogen III. Uroporphyrinogen III <=> Coproporphyrinogen III + 4 CO2 (R03197, EC 4.1.1.37). Catalysed by uroporphyrinogen decarboxylase: hemE (PSYCG_08665).
Step 8: Coproporphyrinogen III => Protoporphyrinogen IX. Coproporphyrinogen III + Oxygen <=> Protoporphyrinogen IX + 2 CO2 + 2 H2O (R03220, EC 1.3.3.3). Catalysed by coproporphyrinogen III oxidase: PSYCG_01440. Alternatively: Coproporphyrinogen III + 2 S-Adenosyl-L-methionine <=> Protoporphyrinogen IX + 2 CO2 + 2 L-Methionine + 2 5'-Deoxyadenosine (R06895, EC 1.3.98.3). Catalysed by oxygen-independent coproporphyrinogen III oxidase: PSYCG_13260.
Step 9: Protoporphyrinogen IX => Protoporphyrin. Protoporphyrinogen IX + 3 Acceptor <=> Protoporphyrin + 3 Reduced acceptor (R12605, EC 1.3.99.-). Catalysed by protoporphyrinogen IX oxidase: PSYCG_11635.
Step 10: Protoporphyrin => Heme. Protoporphyrin + Fe2+ <=> Heme + 2 H+ (R00310, EC 4.98.1.1). Catalysed by protoporphyrin/coproporphyrin ferrochelatase: PSYCG_02325.

[Siroheme biosynthesis, glutamyl-tRNA => siroheme (module M00846, complete in this genome)]
Step 1: L-Glutamyl-tRNA(Glu) => (S)-4-Amino-5-oxopentanoate. Reaction R04109 (PSYCG_01175), as in step 2 of module M00121.
Step 2: (S)-4-Amino-5-oxopentanoate => 5-Aminolevulinate. Reaction R02272 (PSYCG_01060), as in step 3 of module M00121.
Step 3: 5-Aminolevulinate => Porphobilinogen. Reaction R00036 (PSYCG_09100), as in step 4 of module M00121.
Step 4: Porphobilinogen => Hydroxymethylbilane. Reaction R00084 (PSYCG_00695), as in step 5 of module M00121.
Step 5: Hydroxymethylbilane => Uroporphyrinogen III. Reaction R03165 (PSYCG_00700), as in step 6 of module M00121.
Step 6: Uroporphyrinogen III => Precorrin 2. 2 S-Adenosyl-L-methionine + Uroporphyrinogen III <=> 2 S-Adenosyl-L-homocysteine + Precorrin 2 (R03194, EC 2.1.1.107). Catalysed by uroporphyrin-III C-methyltransferase / precorrin-2 dehydrogenase / sirohydrochlorin ferrochelatase: PSYCG_07340; uroporphyrin-III C-methyltransferase: PSYCG_06960.
Step 7: Precorrin 2 => Sirohydrochlorin. Precorrin 2 + NAD+ <=> Sirohydrochlorin + NADH + H+ (R03947, EC 1.3.1.76). Catalysed by uroporphyrin-III C-methyltransferase / precorrin-2 dehydrogenase / sirohydrochlorin ferrochelatase: PSYCG_07340.
Step 8: Sirohydrochlorin => Siroheme. Siroheme + 2 H+ <=> Fe2+ + Sirohydrochlorin (R02864, EC 4.99.1.4). Catalysed by uroporphyrin-III C-methyltransferase / precorrin-2 dehydrogenase / sirohydrochlorin ferrochelatase: PSYCG_07340.

[Further reactions]
  Cob(II)yrinate a,c diamide => Adenosyl cobyrinate a,c diamide. 2 ATP + 2 Cob(II)yrinate a,c diamide + [Reduced NADPH---hemoprotein reductase] <=> 2 Triphosphate + 2 Adenosyl cobyrinate a,c diamide + [Oxidized NADPH---hemoprotein reductase] (R12184, EC 2.5.1.17). Catalysed by cob(I)alamin adenosyltransferase: PSYCG_05255.
  Dimethylbenzimidazole => N1-(5-Phospho-alpha-D-ribosyl)-5,6-dimethylbenzimidazole. Nicotinate D-ribonucleotide + Dimethylbenzimidazole <=> Nicotinate + N1-(5-Phospho-alpha-D-ribosyl)-5,6-dimethylbenzimidazole + H+ (R04148, EC 2.4.2.21). Catalysed by nicotinate-nucleotide--dimethylbenzimidazole phosphoribosyltransferase: PSYCG_05375.
  N1-(5-Phospho-alpha-D-ribosyl)-5,6-dimethylbenzimidazole => alpha-Ribazole. N1-(5-Phospho-alpha-D-ribosyl)-5,6-dimethylbenzimidazole + H2O <=> alpha-Ribazole + Orthophosphate (R04594, EC 3.1.3.73). Catalysed by alpha-ribazole phosphatase: PSYCG_05385.
  Adenosine-GDP-cobinamide + alpha-Ribazole => Cobamide coenzyme. Cobamide coenzyme + GMP <=> Adenosine-GDP-cobinamide + alpha-Ribazole (R05223, EC 2.7.8.26). Catalysed by adenosylcobinamide-GDP ribazoletransferase: PSYCG_05380.
  Coproporphyrin III => Fe-coproporphyrin III. Fe-coproporphyrin III + 2 H+ <=> Coproporphyrin III + Fe2+ (R11329, EC 4.99.1.9). Catalysed by protoporphyrin/coproporphyrin ferrochelatase: PSYCG_02325.
  Cob(I)yrinate a,c diamide => Adenosyl cobyrinate a,c diamide. Cob(I)yrinate a,c diamide + ATP <=> Adenosyl cobyrinate a,c diamide + Triphosphate (R05220, EC 2.5.1.17). Catalysed by cob(I)alamin adenosyltransferase: PSYCG_05255.
  Uroporphyrinogen I => Coproporphyrinogen I. Uroporphyrinogen I <=> Coproporphyrinogen I + 4 CO2 (R04972, EC 4.1.1.37). Catalysed by uroporphyrinogen decarboxylase: hemE.
  Fe2+ => Fe3+. Oxygen + 4 Fe2+ + 4 H+ <=> 4 Fe3+ + 2 H2O (R00078, EC 1.16.3.1). Catalysed by bacterioferritin: PSYCG_07270, PSYCG_07275.
  Cob(I)alamin => Cobamide coenzyme. ATP + Cob(I)alamin <=> Triphosphate + Cobamide coenzyme (R01492, EC 2.5.1.17). Catalysed by cob(I)alamin adenosyltransferase: PSYCG_05255.
  Cobinamide => Adenosyl cobinamide. ATP + Cobinamide <=> Triphosphate + Adenosyl cobinamide (R07268, EC 2.5.1.17). Catalysed by cob(I)alamin adenosyltransferase: PSYCG_05255.

[Modules complete in this genome]
  Heme biosynthesis, plants and bacteria, glutamate => heme (M00121)
  Siroheme biosynthesis, glutamyl-tRNA => siroheme (M00846)
